One subsystem of Model Exported from COBRA Toolbox (duartetorreserick/Genome-scale_metabolic_reconstruction), a genome-scale metabolic model of an organism or community that the file does not name: 6 reactions and 5 genes.
The model file names no subsystems; reactions are grouped by the subsystem or pathway that their identifiers have in BiGG, VMH, KEGG or MetaCyc, so a group may be only a fragment of its pathway.

- 2 H+ + 2 a reduced ferredoxin [iron-sulfur] cluster + 71-hydroxychlorophyll a → H2O + 2 an oxidized ferredoxin [iron-sulfur] cluster + chlorophyll a in the cytosol. 7-hydroxymethyl chlorophyll a reductase (EC 1.17.7.2), encoded by G_PHVUL.007G238800 [PHVUL.007G238800].
- diphosphate + chlorophyll a → H+ + phytyl diphosphate + chlorophyllide a in the cytosol. chlorophyllide-a:phytyl-diphosphate phytyltransferase (EC 2.5.1.62), encoded by G_PHVUL.008G096500 [PHVUL.008G096500].
- H+ + NADPH + oxygen + chlorophyllide a → H2O + NADP+ + 71-hydroxychlorophyllide a in the cytosol. rxn11737, encoded by G_PHVUL.L001769 [PHVUL.L001769] or G_PHVUL.008G161000 [PHVUL.008G161000] or G_PHVUL.008G167850 [PHVUL.008G167850].
- H+ + NADPH + oxygen + 71-hydroxychlorophyllide a → H2O + NADP+ + 71-dihydroxychlorophyllide a in the cytosol. rxn11738, encoded by G_PHVUL.L001769 [PHVUL.L001769] or G_PHVUL.008G161000 [PHVUL.008G161000] or G_PHVUL.008G167850 [PHVUL.008G167850].
- 71-dihydroxychlorophyllide a → H2O + chlorophyllide b in the cytosol. RXN-18400, no gene assigned.
- 2 H+ + chlorophyllide b + phytyl diphosphate → diphosphate + chlorophyll b in the cytosol. RXN-7674 (EC 2.5.1.62), no gene assigned.

Subsystem: chlorophyll cycle